Homologous recombination - Mycobacterium tuberculosis CCDC5079
KEGG pathway mte03440
Organism: Mycobacterium tuberculosis CCDC5079 (Prokaryotes > Bacteria > Actinomycetota > Mycobacterium)
The steps and any description are KEGG's general ones. This genome's genes are matched to them by orthology.
Class: Genetic Information Processing > Replication and repair

Homologous recombination (HR) is essential for the accurate repair of DNA double-strand breaks (DSBs), potentially lethal lesions. HR takes place in the late S-G2 phase of the cell cycle and involves the generation of a single-stranded region of DNA, followed by strand invasion, formation of a Holliday junction, DNA synthesis using the intact strand as a template, branch migration and resolution. It is investigated that RecA/Rad51 family proteins play a central role. The breast cancer susceptibility protein Brca2 and the RecQ helicase BLM (Bloom syndrome mutated) are tumor suppressors that maintain genome integrity, at least in part, through HR.

[Genes]
* CCDC5079_2287: hypothetical protein [K03111]
* CCDC5079_0050: single-stranded DNA-binding protein [K03111]
* CCDC5079_0004: recombination protein F [K03629]
* CCDC5079_2184: hypothetical protein [K03584]
* CCDC5079_3447: recombination protein RecR [K06187]
* CCDC5079_2512: recA protein (recombinase A) [K03553]
* CCDC5079_1505: DNA polymerase I [K02335; EC 2.7.7.7]
* CCDC5079_2392: ruvA, Holliday junction DNA helicase RuvA [K03550]
* CCDC5079_2391: Holliday junction DNA helicase RuvB [K03551; EC 5.6.2.4]
* CCDC5079_2393: Holliday junction resolvase [K01159; EC 3.1.21.10]
* CCDC5079_2730: ATP-dependent DNA helicase RecG [K03655; EC 5.6.2.4]
* CCDC5079_0587: exonuclease V beta chain [K03582; EC 3.1.11.5]
* CCDC5079_0588: exonuclease V gamma chain [K03583; EC 3.1.11.5]
* CCDC5079_0586: exonuclease V alpha subunit recD [K03581; EC 3.1.11.5]
* CCDC5079_1442: DNA polymerase III subunit alpha [K02337; EC 2.7.7.7]
* CCDC5079_0003: DNA polymerase III subunit beta [K02338; EC 2.7.7.7]
* CCDC5079_3453: DNA polymerase III subunits gamma and tau [K02343; EC 2.7.7.7]
* CCDC5079_2230: hypothetical protein [K02340; EC 2.7.7.7]
* CCDC5079_3377: DNA polymerase III subunit delta' [K02341; EC 2.7.7.7]
* CCDC5079_3443: DNA polymerase III subunit epsilon [K02342; EC 2.7.7.7]
* CCDC5079_2027: hypothetical protein [K02342; EC 2.7.7.7]
* CCDC5079_1301: primosomal protein N priA (replication factor Y) [K04066; EC 5.6.2.4]
